One subsystem of Path2Models BMID000000142251, a genome-scale metabolic model of Bifidobacterium bifidum BGN4: 20 reactions and 23 genes.
The model assigns no subsystems; reactions are grouped by the KEGG pathway of their KEGG reaction, so a group may be only a fragment of its pathway. Arrows are two-way because the pipeline did not curate directions.

1. L-serine hydro-lyase (adding homocysteine; L-cystathionine-forming), EC 4.2.1.22
   H2O + L-cystathionine dizwitterion <=> homocysteine zwitterion + L-serine  (intracellular)
   Genes: BBB_1324

2. Trimethylaminoacetate:L-homosysteine S-methyltransferase, EC 2.1.1.5
   homocysteine zwitterion + betaine <=> N,N-dimethylglycine zwitterion + L-methionine zwitterion  (intracellular)
   Genes: BBB_0869

3. O-phospho-L-serine phosphohydrolase, EC 3.1.3.2, 3.1.3.26, 3.1.3.3, 3.1.3.8
   H2O + O-phospho-L-serine <=> L-serine + phosphate  (intracellular)
   Genes: BBB_0613

4. L-serine ammonia-lyase, EC 4.2.1.13, 4.3.1.15, 4.3.1.17, 4.3.1.19
   NH4(+) + pyruvate <=> L-serine  (intracellular)
   Genes: BBB_0710 or BBB_1807

5. L-serine hydro-lyase [adding 1-C-(indol-3-yl)glycerol 3-phosphate; L-tryptophan and glyceraldehyde-3-phosphate-forming], EC 4.2.1.20
   H2O + D-glyceraldehyde 3-phosphate + L-tryptophan zwitterion <=> L-serine + (1S,2R)-1-C-(indol-3-yl)glycerol 3-phosphate(2-)  (intracellular)
   Genes: BBB_0926 or BBB_0927

6. L-serine hydro-lyase (adding hydrogen sulfide, L-cysteine-forming), EC 4.2.1.22, 4.4.1.1
   H2O + L-cysteine zwitterion <=> H(+) + L-serine + hydrogen sulfide  (intracellular)
   Genes: BBB_1324

7. L-Allothreonine acetaldehyde-lyase, EC 4.1.2.48, 4.1.2.49, 4.1.2.5
   glycine + acetaldehyde <=> L-allothreonine zwitterion  (intracellular)
   Genes: BBB_1278

8. ATP:L-aspartate 4-phosphotransferase, EC 2.7.2.4
   ATP + L-aspartate(1-) <=> 4-phosphonato-L-aspartic acid(2-) + ADP  (intracellular)
   Genes: BBB_1749 or BBB_1750

9. L-Aspartate-4-semialdehyde:NADP+ oxidoreductase (phosphorylating), EC 1.2.1.11
   H(+) + 4-phosphonato-L-aspartic acid(2-) + NADPH <=> L-aspartate 4-semialdehyde + NADP(+) + phosphate  (intracellular)
   Genes: BBB_1747

10. L-Homoserine:NAD+ oxidoreductase, EC 1.1.1.3
   H(+) + NADH(2-) + L-aspartate 4-semialdehyde <=> L-homoserine zwitterion + NAD(+)  (intracellular)
   Genes: BBB_0223

11. ATP:L-homoserine O-phosphotransferase, EC 2.7.1.39
   H(+) + O-phosphonato-L-homoserine(2-) + ADP <=> ATP + L-homoserine zwitterion  (intracellular)
   Genes: BBB_0224

12. L-homoserine:NADP+ oxidoreductase, EC 1.1.1.3
   H(+) + L-aspartate 4-semialdehyde + NADPH <=> L-homoserine zwitterion + NADP(+)  (intracellular)
   Genes: BBB_0223

13. 3-Phospho-D-glycerate:NAD+ 2-oxidoreductase, EC 1.1.1.95
   H(+) + NADH(2-) + 3-phospho-hydroxypyruvate <=> 3-phospho-D-glycerate + NAD(+)  (intracellular)
   Genes: BBB_0524

14. 2-Phospho-D-glycerate 2,3-phosphomutase, EC 5.4.2.1, 5.4.2.4
   3-phospho-D-glycerate <=> 2-phospho-D-glycerate  (intracellular)
   Genes: BBB_0802 or BBB_1017 or BBB_1050 or BBB_1471 or BBB_1801

15. ATP:(R)-glycerate 3-phosphotransferase, EC 2.7.1.31
   H(+) + 3-phospho-D-glycerate + ADP <=> D-glycerate + ATP  (intracellular)
   Genes: BBB_1353

16. dihydrolipoylprotein:NAD+ oxidoreductase, EC 1.8.1.4
   H(+) + NADH(2-) + lipoylprotein <=> dihydrolipoylprotein + NAD(+)  (intracellular)
   Genes: BBB_0682

17. 3-Phosphoserine:2-oxoglutarate aminotransferase, EC 2.6.1.52
   2-oxoglutarate + O-phospho-L-serine <=> 3-phospho-hydroxypyruvate + L-glutamate  (intracellular)
   Genes: BBB_1466

18. L-threonine ammonia-lyase (2-oxobutanoate-forming), EC 4.3.1.19
   NH4(+) + 2-oxobutanoate <=> L-threonine zwitterion  (intracellular)
   Genes: BBB_1807

19. L-threonine acetaldehyde-lyase (glycine-forming), EC 4.1.2.48, 4.1.2.5
   glycine + acetaldehyde <=> L-threonine zwitterion  (intracellular)
   Genes: BBB_1278

20. O-phospho-L-homoserine phosphate-lyase (adding water;L-threonine-forming), EC 4.2.3.1, 4.2.99.2
   O-phosphonato-L-homoserine(2-) + H2O <=> L-threonine zwitterion + phosphate  (intracellular)
   Genes: BBB_1057

Genes: BBB_0802, BBB_1017, BBB_1050, BBB_1471, BBB_1801, BBB_1353, BBB_0524, BBB_1324, BBB_1278, BBB_1749, BBB_1750, BBB_1466, BBB_0613, BBB_1807, BBB_1057, BBB_1747, BBB_0710, BBB_0224, BBB_0223, BBB_0682, BBB_0926, BBB_0927, BBB_0869

Subsystem: Glycine, serine and threonine metabolism